Alanine and Aspartate Metabolism in an organism or community that the file does not name
Subsystem of 504_or_mb1_mdr_rdr_dp_mb2_lib_bz_fix (JorgeAEP/JorgeEspejel_MasterThesis), a genome-scale metabolic model of an organism or community that the file does not name. It holds 8 reactions and 12 genes.
The model file names no subsystems; reactions are grouped by the subsystem or pathway that their identifiers have in BiGG, VMH, KEGG or MetaCyc, so a group may be only a fragment of its pathway.

reaction | equation | compartment | EC | gene rule | PMID
Alanine racemase | L-Alanine ⇌ D-Alanine | cytosol | 5.1.1.1 | BJFLDI_03582 or BJFLDI_04748 | -
D-Amino acid dehydrogenase | D-Alanine + FAD + H2O → FADH2 + Ammonium + Pyruvate | cytosol | 1.4.99.1 | BJFLDI_00989 or BJFLDI_04991 | -
L-alanine transaminase | 2-Oxoglutarate + L-Alanine ⇌ L-Glutamate + Pyruvate | cytosol | 2.6.1.2 | BJFLDI_00820 | -
Aspartate transaminase | 2-Oxoglutarate + L-Aspartate ⇌ L-Glutamate + Oxaloacetate | cytosol | 2.6.1.1 | BJFLDI_00700 or BJFLDI_01515 or BJFLDI_05168 | -
L-asparaginase | L-Asparagine + H2O → L-Aspartate + Ammonium | periplasm | 3.5.1.1, 3.5.1.38, 3.5.5.4 | BJFLDI_04795 | -
L-asparaginase | L-Asparagine + H2O → L-Aspartate + Ammonium | cytosol | 3.5.1.1, 3.5.1.38, 3.5.5.4 | BJFLDI_02299 | -
Asparagine synthase (glutamine-hydrolysing) | L-Aspartate + ATP + L-Glutamine + H2O → AMP + L-Asparagine + L-Glutamate + H+ + Diphosphate | cytosol | 6.3.5.4 | BJFLDI_02728 | -
L-aspartate oxidase | L-Aspartate + H2O + O2 → Hydrogen peroxide + Ammonium + Oxaloacetate | cytosol | 1.4.3.16, 1.4.3.2 | BJFLDI_05390 | -

Genes: BJFLDI_03582, BJFLDI_04748, BJFLDI_00820, BJFLDI_02299, BJFLDI_04795, BJFLDI_02728, BJFLDI_05390, BJFLDI_00700, BJFLDI_01515, BJFLDI_05168, BJFLDI_00989, BJFLDI_04991